SRR9222184.asm1 (Gibbons-Lab/2021_microbiome_course_data): Amino Acid Metabolism
Organism: an organism or community that the file does not name
36 reactions and 17 genes.
The model file names no subsystems; reactions are grouped by the subsystem or pathway that their identifiers have in BiGG, VMH, KEGG or MetaCyc, so a group may be only a fragment of its pathway.

1. 2 methylbutanal dehydrogenase acid forming
   2 methylbutyraldehyde + H2O + NAD+ <-> 2 methyl butanoic acid + 2 H+ + NADH  (cytosol)

2. O3-Acetyl-L-serine acetate-lyase (adding hydrogen sulfide)
   O-Acetyl-L-serine + Reduced thioredoxin + Thiosulfate -> Acetate + L-Cysteine + Sulfite + Oxidized thioredoxin + H+  (cytosol)
   Genes: k79_42_8

3. Aspartate transaminase
   2-Oxoglutarate + L-Cysteine -> L-Glutamate + Mercaptopyruvate  (cytosol)
   Genes: k79_96_39

4. Acetyldiaminopimelate transaminase
   2-Oxoglutarate + N6 Acetyl LL 2 6 diaminoheptanedioate + H+ <-> N Acetyl L 2 amino 6 oxopimelate + L-Glutamate  (cytosol)

5. Aminopeptidase
   Ala L glu L + H2O <-> L-Alanine + L-Glutamate  (cytosol)
   Genes: k79_12_34

6. Aminopeptidase
   Ala L asp L + H2O <-> L-Alanine + L-Aspartate  (cytosol)
   Genes: k79_12_34

7. Aminopeptidase
   H2O + H+ + Met L ala L C8H16N2O3S <-> L-Alanine + L-Methionine  (cytosol)
   Genes: k79_12_34

8. Aminopeptidase
   Gly asp L + H2O <-> L-Aspartate + Glycine  (cytosol)
   Genes: k79_12_34

9. L-Aspartate 2-oxoglutarate aminotransferase
   L-Arogenate + Oxaloacetate <-> L-Aspartate + Prephenate + H+  (cytosol)
   Genes: k79_38_159

10. Argininosuccinate synthase, reversible
   L-Aspartate + ATP + L-Citrulline -> AMP + N(omega)-(L-Arginino)succinate + Diphosphate + H+  (cytosol)

11. Aminopeptidase
   Gly asn L + H2O <-> L-Asparagine + Glycine  (cytosol)
   Genes: k79_12_34

12. Aminopeptidase
   Gly glu L + H2O <-> L-Glutamate + Glycine  (cytosol)
   Genes: k79_12_34

13. Ornithine transacetylase, EC 2.3.1.35
   N2-Acetyl-L-ornithine + L-Glutamate <-> N-Acetyl-L-glutamate + Ornithine  (cytosol)

14. Aminopeptidase
   Gly pro L C7H12N2O3 + H2O -> Glycine + H+ + L-Proline  (cytosol)
   Genes: k79_12_34

15. Aminopeptidase
   H2O + Proline-histidine-glutamine tripeptide -> L-Glutamate + L-Histidine + L-Proline  (cytosol)
   Genes: k79_12_34

16. Aminopeptidase
   H2O + Serine-glutamine-glycine tripeptide -> L-Glutamate + Glycine + L-Serine  (cytosol)
   Genes: k79_12_34

17. Aspartate-semialdehyde dehydrogenase
   4-Phospho-L-aspartate + NADPH + H+ <-> L-Aspartate 4-semialdehyde + NADP+ + Phosphate  (cytosol)
   Genes: k79_91_15

18. Carbamoyl-phosphate synthase (glutamine-hydrolysing)
   2 ATP + L-Glutamine + H2O + Bicarbonate -> 2 ADP + Carbamoyl phosphate + L-Glutamate + 2 H+ + Phosphate  (cytosol)
   Genes: k79_50_58 and k79_50_59

19. 3-deoxy-D-arabino-heptulosonate 7-phosphate synthetase
   D-Erythrose 4-phosphate + H2O + Phosphoenolpyruvate -> 2-Dehydro-3-deoxy-D-arabino-heptonate 7-phosphate + Phosphate  (cytosol)
   Genes: k79_22_44

20. 3-dehydroquinate synthase
   2-Dehydro-3-deoxy-D-arabino-heptonate 7-phosphate -> 3-Dehydroquinate + Phosphate  (cytosol)
   Genes: k79_56_17

21. Histidinol-phosphatase
   H2O + L-Histidinol phosphate -> L-Histidinol + Phosphate  (cytosol)
   Genes: k79_45_2

22. Pyridoxal-5-phosphate synthase
   Glyceraldehyde 3-phosphate + L-Glutamine + Alpha-D-Ribose 5-phosphate -> L-Glutamate + 3 H2O + H+ + Phosphate + Pyridoxal 5'-phosphate  (cytosol)
   Genes: k79_38_51 and k79_38_52

23. Pyridoxal-5-phosphate synthase
   Glyceraldehyde 3-phosphate + L-Glutamine + D-Ribulose 5-phosphate -> L-Glutamate + 3 H2O + H+ + Phosphate + Pyridoxal 5'-phosphate  (cytosol)
   Genes: k79_38_51 and k79_38_52

24. 2 oxobutanoyl coa phosphotransacetylation
   2-Methylbutanoyl-CoA + Phosphate -> 2 methylbutanoyl p + CoA  (cytosol)
   Genes: k79_29_59

25. 2 methylbutanoyl p acyl kinase
   2 methylbutanoyl p + ADP -> 2 methyl butanoic acid + ATP  (cytosol)
   Genes: k79_101_8

26. Isovaleryl coa phosphotransacetylation
   Isovaleryl-CoA + Phosphate -> CoA + Isovaleryl phosphate  (cytosol)
   Genes: k79_29_59

27. Isovaleryl p acyl kinase
   ADP + Isovaleryl phosphate -> 3 methylbutanoic acid + ATP  (cytosol)
   Genes: k79_101_8

28. Isobutyryl phosphotransacetylase
   Isobutyryl-CoA + Phosphate -> CoA + Isobutyryl phosphate  (cytosol)
   Genes: k79_29_59

29. Isobutyryl p acyl kinase
   ADP + Isobutyryl phosphate -> 2 methylpropanoic acid + ATP  (cytosol)
   Genes: k79_101_8

30. 2 methylpropanoic acid transport H symport
   2 methylpropanoic acid [cytosol] + H+ [cytosol] <-> 2 methylpropanoic acid [extracellular space] + H+ [extracellular space]

31. Shikimate kinase
   ATP + Shikimate -> ADP + Shikimate 5-phosphate + H+  (cytosol)
   Genes: k79_127_53

32. 3-phosphoshikimate 1-carboxyvinyltransferase
   Phosphoenolpyruvate + Shikimate 5-phosphate <-> 5-O-(1-Carboxyvinyl)-3-phosphoshikimate + Phosphate  (cytosol)
   Genes: k79_56_18

33. Chorismate synthase
   5-O-(1-Carboxyvinyl)-3-phosphoshikimate -> Chorismate + Phosphate  (cytosol)
   Genes: k79_56_16

34. Phenylpyruvate oxidation chemical
   O2 + Phenylpyruvate -> Benzaldehyde + H+ + Oxalate  (cytosol)

35. Phosphoserine:homoserine phosphotransferase
   L-Homoserine + O-Phospho-L-serine -> O-Phospho-L-homoserine + L-Serine  (cytosol)

36. Threonine synthase
   H2O + O-Phospho-L-homoserine -> Phosphate + L-Threonine  (cytosol)

Genes: k79_101_8, k79_42_8, k79_12_34, k79_91_15, k79_96_39, k79_50_58, k79_50_59, k79_56_16, k79_22_44, k79_56_17, k79_45_2, k79_38_159, k79_38_51, k79_38_52, k79_56_18, k79_29_59, k79_127_53